One subsystem of EMBL GEMs Eubacterium brachy ATCC 33089, a genome-scale metabolic model of Eubacterium brachy ATCC 33089: 94 reactions and 24 genes.
The model file names no subsystems; reactions are grouped by the subsystem or pathway that their identifiers have in BiGG, VMH, KEGG or MetaCyc, so a group may be only a fragment of its pathway.

- Acetoacetyl-ACP + H+ + NADPH <=> (3R)-3-Hydroxyacyl-[acyl-carrier protein] + NADP+ in the cytosol. 3-oxoacyl-[acyl-carrier-protein] reductase (n-C4:0) (EC 1.1.1.100), encoded by WP_023153189.1.
- (3R)-3-Hydroxyacyl-[acyl-carrier protein] => But-2-enoyl-[acyl-carrier protein] + H2O in the cytosol. 3-hydroxyacyl-[acyl-carrier-protein] dehydratase (n-C4:0) (EC 4.2.1.58), encoded by WP_023153191.1.
- But-2-enoyl-[acyl-carrier protein] + H+ + NADH => Butyryl-ACP (n-C4:0ACP) + NAD+ in the cytosol. Enoyl-[acyl-carrier-protein] reductase (NADH) (n-C4:0) (EC 2.3.1.-), encoded by WP_023153187.1.
- Butyryl-ACP (n-C4:0ACP) + H+ + Malonyl-[acyl-carrier protein] => 3-Oxohexanoyl-[acyl-carrier protein] + Acyl carrier protein + CO2 in the cytosol. 3-oxoacyl-[acyl-carrier-protein] synthase (n-C6:0) (EC 2.3.1.86), encoded by WP_023153190.1.
- 3-Oxohexanoyl-[acyl-carrier protein] + H+ + NADPH <=> (R)-3-Hydroxyhexanoyl-[acyl-carrier protein] + NADP+ in the cytosol. 3-oxoacyl-[acyl-carrier-protein] reductase (n-C6:0) (EC 2.3.1.86), encoded by WP_023153189.1.
- (R)-3-Hydroxyhexanoyl-[acyl-carrier protein] => H2O + Trans-Hex-2-enoyl-[acyl-carrier protein] in the cytosol. 3-hydroxyacyl-[acyl-carrier-protein] dehydratase (n-C6:0) (EC 4.2.1.59), encoded by WP_023153191.1.
- H+ + NADH + Trans-Hex-2-enoyl-[acyl-carrier protein] => Hexanoyl-ACP (n-C6:0ACP) + NAD+ in the cytosol. Enoyl-[acyl-carrier-protein] reductase (NADH) (n-C6:0) (EC 2.3.1.-), encoded by WP_023153187.1.
- H+ + Hexanoyl-ACP (n-C6:0ACP) + Malonyl-[acyl-carrier protein] => 3-Oxooctanoyl-[acyl-carrier protein] + Acyl carrier protein + CO2 in the cytosol. 3-oxoacyl-[acyl-carrier-protein] synthase (n-C8:0) (EC 2.3.1.86), encoded by WP_023153190.1.
- 3-Oxooctanoyl-[acyl-carrier protein] + H+ + NADPH <=> (R)-3-Hydroxyoctanoyl-[acyl-carrier protein] + NADP+ in the cytosol. 3-oxoacyl-[acyl-carrier-protein] reductase (n-C8:0) (EC 2.3.1.86), encoded by WP_023153189.1.
- (R)-3-Hydroxyoctanoyl-[acyl-carrier protein] => H2O + Trans-Oct-2-enoyl-[acyl-carrier protein] in the cytosol. 3-hydroxyacyl-[acyl-carrier-protein] dehydratase (n-C8:0) (EC 4.2.1.59), encoded by WP_023153191.1.
- H+ + NADH + Trans-Oct-2-enoyl-[acyl-carrier protein] => NAD+ + Octanoyl-ACP (n-C8:0ACP) in the cytosol. Enoyl-[acyl-carrier-protein] reductase (NADH) (n-C8:0) (EC 2.3.1.-), encoded by WP_023153187.1.
- H+ + Malonyl-[acyl-carrier protein] + Octanoyl-ACP (n-C8:0ACP) => 3-Oxodecanoyl-[acyl-carrier protein] + Acyl carrier protein + CO2 in the cytosol. 3-oxoacyl-[acyl-carrier-protein] synthase (n-C10:0) (EC 2.3.1.86), encoded by WP_023153190.1.
- 3-Oxodecanoyl-[acyl-carrier protein] + H+ + NADPH <=> (R)-3-Hydroxydecanoyl-[acyl-carrier protein] + NADP+ in the cytosol. 3-oxoacyl-[acyl-carrier-protein] reductase (n-C10:0) (EC 2.3.1.86), encoded by WP_023153189.1.
- (R)-3-Hydroxydecanoyl-[acyl-carrier protein] => H2O + Trans-Dec-2-enoyl-[acyl-carrier protein] in the cytosol. 3-hydroxyacyl-[acyl-carrier-protein] dehydratase (n-C10:0) (EC 4.2.1.59), encoded by WP_023153191.1.
- H+ + NADH + Trans-Dec-2-enoyl-[acyl-carrier protein] => Decanoyl-ACP (n-C10:0ACP) + NAD+ in the cytosol. Enoyl-[acyl-carrier-protein] reductase (NADH) (n-C10:0) (EC 2.3.1.-), encoded by WP_023153187.1.
- Decanoyl-ACP (n-C10:0ACP) + H+ + Malonyl-[acyl-carrier protein] => 3-Oxododecanoyl-[acyl-carrier protein] + Acyl carrier protein + CO2 in the cytosol. 3-oxoacyl-[acyl-carrier-protein] synthase (n-C12:0) (EC 2.3.1.86), encoded by WP_023153190.1.
- 3-Oxododecanoyl-[acyl-carrier protein] + H+ + NADPH <=> (R)-3-Hydroxydodecanoyl-[acyl-carrier protein] + NADP+ in the cytosol. 3-oxoacyl-[acyl-carrier-protein] reductase (n-C12:0) (EC 2.3.1.86), encoded by WP_023153189.1.
- (R)-3-Hydroxydodecanoyl-[acyl-carrier protein] => H2O + Trans-Dodec-2-enoyl-[acyl-carrier protein] in the cytosol. 3-hydroxyacyl-[acyl-carrier-protein] dehydratase (n-C12:0) (EC 4.2.1.59), encoded by WP_023153191.1.
- H+ + NADH + Trans-Dodec-2-enoyl-[acyl-carrier protein] => Dodecanoyl-ACP (n-C12:0ACP) + NAD+ in the cytosol. Enoyl-[acyl-carrier-protein] reductase (NADH) (n-C12:0) (EC 2.3.1.-), encoded by WP_023153187.1.
- Dodecanoyl-ACP (n-C12:0ACP) + H+ + Malonyl-[acyl-carrier protein] => 3-Oxotetradecanoyl-[acyl-carrier protein] + Acyl carrier protein + CO2 in the cytosol. 3-oxoacyl-[acyl-carrier-protein] synthase (n-C14:0) (EC 2.3.1.86), encoded by WP_023153190.1.
- 3-Oxotetradecanoyl-[acyl-carrier protein] + H+ + NADPH <=> (R)-3-Hydroxytetradecanoyl-[acyl-carrier protein] + NADP+ in the cytosol. 3-oxoacyl-[acyl-carrier-protein] reductase (n-C14:0) (EC 2.3.1.86), encoded by WP_023153189.1.
- (R)-3-Hydroxytetradecanoyl-[acyl-carrier protein] => H2O + Trans-Tetradec-2-enoyl-[acyl-carrier protein] in the cytosol. 3-hydroxyacyl-[acyl-carrier-protein] dehydratase (n-C14:0) (EC 4.2.1.59), encoded by WP_023153191.1.
- H+ + NADH + Trans-Tetradec-2-enoyl-[acyl-carrier protein] => Myristoyl-ACP (n-C14:0ACP) + NAD+ in the cytosol. Enoyl-[acyl-carrier-protein] reductase (NADH) (n-C14:0) (EC 2.3.1.-), encoded by WP_023153187.1.
- H+ + Malonyl-[acyl-carrier protein] + Myristoyl-ACP (n-C14:0ACP) => 3-Oxohexadecanoyl-[acyl-carrier protein] + Acyl carrier protein + CO2 in the cytosol. 3-oxoacyl-[acyl-carrier-protein] synthase (n-C16:0) (EC 2.3.1.86), encoded by WP_023153190.1.
- 3-Oxohexadecanoyl-[acyl-carrier protein] + H+ + NADPH <=> R-3-hydroxypalmitoyl-[acyl-carrier protein] + NADP+ in the cytosol. 3-oxoacyl-[acyl-carrier-protein] reductase (n-C16:0) (EC 2.3.1.86), encoded by WP_023153189.1.
- R-3-hydroxypalmitoyl-[acyl-carrier protein] => H2O + Trans-Hexadec-2-enoyl-[acyl-carrier protein] in the cytosol. 3-hydroxyacyl-[acyl-carrier-protein] dehydratase (n-C16:0) (EC 4.2.1.59), encoded by WP_023153191.1.
- H+ + NADH + Trans-Hexadec-2-enoyl-[acyl-carrier protein] => NAD+ + Palmitoyl-ACP (n-C16:0ACP) in the cytosol. Enoyl-[acyl-carrier-protein] reductase (NADH) (n-C16:0) (EC 1.3.1.9), encoded by WP_023153187.1.
- H+ + Malonyl-[acyl-carrier protein] + Palmitoyl-ACP (n-C16:0ACP) => 3-Oxooctadecanoyl-[acyl-carrier protein] + Acyl carrier protein + CO2 in the cytosol. 3-oxoacyl-[acyl-carrier-protein] synthase (n-C18:0) (EC 2.3.1.41), encoded by WP_023153190.1.
- 3-Oxooctadecanoyl-[acyl-carrier protein] + H+ + NADPH <=> (R)-3-Hydroxyoctadecanoyl-[acyl-carrier protein] + NADP+ in the cytosol. 3-oxoacyl-[acyl-carrier-protein] reductase (n-C18:0) (EC 1.1.1.100), encoded by WP_023153189.1.
- (R)-3-Hydroxyoctadecanoyl-[acyl-carrier protein] => H2O + Trans-octadec-2-enoyl-[acyl-carrier protein] in the cytosol. 3-hydroxyacyl-[acyl-carrier-protein] dehydratase (n-C18:0) (EC 4.2.1.61), encoded by WP_023153191.1.
- H+ + NADH + Trans-octadec-2-enoyl-[acyl-carrier protein] => NAD+ + Octadecanoyl-ACP (n-C18:0ACP) in the cytosol. Enoyl-[acyl-carrier-protein] reductase (NADH) (n-C18:0) (EC 1.3.1.9), encoded by WP_023153187.1.
- Acyl carrier protein + ATP + Tetradecanoate (n-C14:0) => AMP + Myristoyl-ACP (n-C14:0ACP) + Diphosphate in the cytosol. Acyl-[acyl-carrier-protein] synthetase (n-C14:0) (EC 6.2.1.20), no gene assigned.
- Acyl carrier protein + ATP + Hexadecenoate (n-C16:1) => AMP + Cis-hexadec-9-enoyl-[acyl-carrier protein] (n-C16:1) + Diphosphate in the cytosol. Acyl-[acyl-carrier-protein] synthetase  (n-C16:1), no gene assigned.
- H+ + Cis-hexadec-9-enoyl-[acyl-carrier protein] (n-C16:1) + Malonyl-[acyl-carrier protein] => 3-oxo-cis-vacc-11-enoyl-[acyl-carrier protein] + Acyl carrier protein + CO2 in the cytosol. 3-oxoacyl-[acyl-carrier-protein] synthase (n-C18:1) (EC 2.3.1.179), encoded by WP_023153190.1.
- 3-oxo-cis-vacc-11-enoyl-[acyl-carrier protein] + H+ + NADPH => (R)-3-hydroxy-cis-vacc-11-enoyl-[acyl-carrier protein] + NADP+ in the cytosol. 3-oxoacyl-[acyl-carrier-protein] reductase (n-C18:1) (EC 1.1.1.100), encoded by WP_023153189.1.
- (R)-3-hydroxy-cis-vacc-11-enoyl-[acyl-carrier protein] => H2O + Trans-3-cis-11-vacceoyl-[acyl-carrier protein] in the cytosol. 3-hydroxyacyl-[acyl-carrier-protein] dehydratase (n-C18:1) (EC 4.2.1.61), encoded by WP_023153191.1.
- H+ + NADH + Trans-3-cis-11-vacceoyl-[acyl-carrier protein] => NAD+ + Cis-octadec-11-enoyl-[acyl-carrier protein] (n-C18:1) in the cytosol. Enoyl-[acyl-carrier-protein] reductase (NADH) (n-C18:1) (EC 1.3.1.9), encoded by WP_023153187.1.
- Acyl carrier protein + ATP + Dodecanoate (n-C12:0) => AMP + Dodecanoyl-ACP (n-C12:0ACP) + Diphosphate in the cytosol. Acyl-[acyl-carrier-protein] synthetase  (n-C12:0) (EC 6.2.1.), no gene assigned.
- Acyl carrier protein + ATP + Decanoate (n-C10:0) => AMP + Decanoyl-ACP (n-C10:0ACP) + Diphosphate in the cytosol. Acyl-[acyl-carrier-protein] synthetase  (n-C10:0) (EC 6.2.1.20), no gene assigned.
- Trans-Dec-2-enoyl-[acyl-carrier protein] <=> Cis-dec-3-enoyl-[acyl-carrier protein] (n-C10:1) in the cytosol. Trans-2-decenoyl-ACP isomerase, no gene assigned.
- Cis-dec-3-enoyl-[acyl-carrier protein] (n-C10:1) + H+ + Malonyl-[acyl-carrier protein] => 3-oxo-cis-dodec-5-enoyl-[acyl-carrier protein] + Acyl carrier protein + CO2 in the cytosol. 3-oxoacyl-[acyl-carrier-protein] synthase (n-C12:1) (EC 2.3.1.41), encoded by WP_023153190.1.
- 3-oxo-cis-dodec-5-enoyl-[acyl-carrier protein] + H+ + NADPH => (R)-3-hydroxy-cis-dodec-5-enoyl-[acyl-carrier protein] + NADP+ in the cytosol. 3-oxoacyl-[acyl-carrier-protein] reductase (n-C12:1) (EC 1.1.1.100), encoded by WP_023153189.1.
- (R)-3-hydroxy-cis-dodec-5-enoyl-[acyl-carrier protein] => H2O + Trans-3-cis-5-dodecenoyl-[acyl-carrier protein] in the cytosol. 3-hydroxyacyl-[acyl-carrier-protein] dehydratase (n-C12:1) (EC 4.2.1.61), encoded by WP_023153191.1.
- H+ + NADH + Trans-3-cis-5-dodecenoyl-[acyl-carrier protein] => Cis-dodec-5-enoyl-[acyl-carrier protein] (n-C12:1) + NAD+ in the cytosol. Enoyl-[acyl-carrier-protein] reductase (NADH) (n-C12:1) (EC 1.3.1.9), encoded by WP_023153187.1.
- Cis-dodec-5-enoyl-[acyl-carrier protein] (n-C12:1) + H+ + Malonyl-[acyl-carrier protein] => 3-oxo-cis-myristol-7-eoyl-[acyl-carrier protein] + Acyl carrier protein + CO2 in the cytosol. 3-oxoacyl-[acyl-carrier-protein] synthase (n-C14:1) (EC 2.3.1.41), encoded by WP_023153190.1.
- 3-oxo-cis-myristol-7-eoyl-[acyl-carrier protein] + H+ + NADPH => (R)-3-hydroxy-cis-myristol-7-eoyl-[acyl-carrier protein] + NADP+ in the cytosol. 3-oxoacyl-[acyl-carrier-protein] reductase (n-C14:1) (EC 1.1.1.100), encoded by WP_023153189.1.
- (R)-3-hydroxy-cis-myristol-7-eoyl-[acyl-carrier protein] => H2O + Trans-3-cis-7-myristoleoyl-[acyl-carrier protein] in the cytosol. 3-hydroxyacyl-[acyl-carrier-protein] dehydratase (n-C14:1) (EC 4.2.1.61), encoded by WP_023153191.1.
- H+ + NADH + Trans-3-cis-7-myristoleoyl-[acyl-carrier protein] => NAD+ + Cis-tetradec-7-enoyl-[acyl-carrier protein] (n-C14:1) in the cytosol. Enoyl-[acyl-carrier-protein] reductase (NADH) (n-C14:1) (EC 1.3.1.9), encoded by WP_023153187.1.
- H+ + Malonyl-[acyl-carrier protein] + Cis-tetradec-7-enoyl-[acyl-carrier protein] (n-C14:1) => 3-oxo-cis-palm-9-eoyl-[acyl-carrier protein] + Acyl carrier protein + CO2 in the cytosol. 3-oxoacyl-[acyl-carrier-protein] synthase (n-C16:1) (EC 2.3.1.41), encoded by WP_023153190.1.
- 3-oxo-cis-palm-9-eoyl-[acyl-carrier protein] + H+ + NADPH => (R)-3-hydroxy-cis-palm-9-eoyl-[acyl-carrier protein] + NADP+ in the cytosol. 3-oxoacyl-[acyl-carrier-protein] reductase (n-C16:1) (EC 1.1.1.100), encoded by WP_023153189.1.
- (R)-3-hydroxy-cis-palm-9-eoyl-[acyl-carrier protein] => H2O + Trans-3-cis-9-palmitoleoyl-[acyl-carrier protein] in the cytosol. 3-hydroxyacyl-[acyl-carrier-protein] dehydratase (n-C16:1) (EC 4.2.1.61), encoded by WP_023153191.1.
- H+ + NADH + Trans-3-cis-9-palmitoleoyl-[acyl-carrier protein] => Cis-hexadec-9-enoyl-[acyl-carrier protein] (n-C16:1) + NAD+ in the cytosol. Enoyl-[acyl-carrier-protein] reductase (NADH) (n-C16:1) (EC 1.3.1.9), encoded by WP_023153187.1.
- 2 D-Alanine + ATP <=> ADP + D-Alanyl-D-alanine + H+ + Phosphate in the cytosol. D-alanine-D-alanine ligase (reversible) (EC 6.3.2.4), encoded by WP_023152212.1 or WP_023152769.1.
- D-Alanyl-D-alanine + ATP + UDP-N-acetylmuramoyl-L-alanyl-D-gamma-glutamyl-meso-2,6-diaminopimelate => ADP + H+ + Phosphate + UDP-N-acetylmuramoyl-L-alanyl-D-glutamyl-meso-2,6-diaminopimeloyl-D-alanyl-D-alanine in the cytosol. UDP-N-acetylmuramoyl-L-alanyl-D-glutamyl-meso-2,6-diaminopimeloyl-D-alanyl-D-alanine synthetase (EC 6.3.2.10), encoded by WP_023152774.1.
- Undecaprenyl phosphate + UDP-N-acetylmuramoyl-L-alanyl-D-glutamyl-meso-2,6-diaminopimeloyl-D-alanyl-D-alanine => Undecaprenyl-diphospho-N-acetylmuramoyl-L-alanyl-D-glutamyl-meso-2,6-diaminopimeloyl-D-alanyl-D-alanine + UMP in the cytosol. Phospho-N-acetylmuramoyl-pentapeptide-transferase (meso-2,6-diaminopimelate) (EC 2.7.8.13), encoded by WP_023152773.1.
- UDP-N-acetyl-D-glucosamine + Undecaprenyl-diphospho-N-acetylmuramoyl-L-alanyl-D-glutamyl-meso-2,6-diaminopimeloyl-D-alanyl-D-alanine => H+ + Undecaprenyl-diphospho-N-acetylmuramoyl-(N-acetylglucosamine)-L-ala-D-glu-meso-2,6-diaminopimeloyl-D-ala-D-ala + UDP in the cytosol. UDP-N-acetylglucosamine-N-acetylmuramyl-(pentapeptide)pyrophosphoryl-undecaprenol N-acetylglucosamine transferase (EC 2.4.1.227), encoded by WP_023152770.1.
- ATP [cytosol] + CoA [cytosol] + Decanoate (n-C10:0) [periplasm] + H+ [periplasm] => AMP [cytosol] + Decanoyl-CoA (n-C10:0CoA) [cytosol] + H+ [cytosol] + Diphosphate [cytosol]. Fatty-acid-CoA ligase (decanoate transport via vectoral Co-A coupling), encoded by WP_023152494.1 or WP_023152577.1.
- Decanoyl-CoA (n-C10:0CoA) + H2O => CoA + Decanoate (n-C10:0) + H+ in the cytosol. Fatty-acid-CoA thioesterase (decanoate) (EC 3.1.2.2), no gene assigned.
- ATP [cytosol] + CoA [cytosol] + Dodecanoate (n-C12:0) [periplasm] + H+ [periplasm] => AMP [cytosol] + Dodecanoyl-CoA (n-C12:0CoA) [cytosol] + H+ [cytosol] + Diphosphate [cytosol]. Fatty-acid-CoA ligase (dodecanoate transport via vectoral Co-A coupling), encoded by WP_023152494.1 or WP_023152577.1.
- Dodecanoyl-CoA (n-C12:0CoA) + H2O => CoA + Dodecanoate (n-C12:0) + H+ in the cytosol. Fatty-acid-CoA thioesterase (dodecanoate) (EC 3.1.2.2), no gene assigned.
- ATP [cytosol] + CoA [cytosol] + H+ [periplasm] + Tetradecanoate (n-C14:0) [periplasm] => AMP [cytosol] + H+ [cytosol] + Diphosphate [cytosol] + Tetradecanoyl-CoA (n-C14:0CoA) [cytosol]. Fatty-acid-CoA ligase (tetradecanoate transport via vectoral Co-A coupling), encoded by WP_023152494.1 or WP_023152577.1.
- H2O + Tetradecanoyl-CoA (n-C14:0CoA) => CoA + H+ + Tetradecanoate (n-C14:0) in the cytosol. Fatty-acid-CoA thioesterase (tetradecanoate) (EC 3.1.2.2), no gene assigned.
- ATP [cytosol] + CoA [cytosol] + H+ [periplasm] + Tetradecenoate (n-C14:1) [periplasm] => AMP [cytosol] + H+ [cytosol] + Diphosphate [cytosol] + Tetradecenoyl-CoA (n-C14:1CoA) [cytosol]. Fatty-acid-CoA ligase (tetradecenoate transport via vectoral Co-A coupling), encoded by WP_023152494.1 or WP_023152577.1.
- H2O + Tetradecenoyl-CoA (n-C14:1CoA) => CoA + H+ + Tetradecenoate (n-C14:1) in the cytosol. Fatty-acid-CoA thioesterase (tetradecenoate), no gene assigned.
- ATP [cytosol] + CoA [cytosol] + H+ [periplasm] + Hexadecanoate (n-C16:0) [periplasm] => AMP [cytosol] + H+ [cytosol] + Palmitoyl-CoA (n-C16:0CoA) [cytosol] + Diphosphate [cytosol]. Fatty-acid-CoA ligase (hexadecanoate transport via vectoral Co-A coupling), encoded by WP_023152494.1 or WP_023152577.1.
- ATP [cytosol] + CoA [cytosol] + H+ [periplasm] + Hexadecenoate (n-C16:1) [periplasm] => AMP [cytosol] + H+ [cytosol] + Hexadecenoyl-CoA (n-C16:1CoA) [cytosol] + Diphosphate [cytosol]. Fatty-acid-CoA ligase (hexadecenoate transport via vectoral Co-A coupling), encoded by WP_023152494.1 or WP_023152577.1.
- H2O + Hexadecenoyl-CoA (n-C16:1CoA) => CoA + H+ + Hexadecenoate (n-C16:1) in the cytosol. Fatty-acid-CoA thioesterase (hexadecenoate), no gene assigned.
- ATP [cytosol] + CoA [cytosol] + H+ [periplasm] + Octadecanoate (n-C18:0) [periplasm] => AMP [cytosol] + H+ [cytosol] + Diphosphate [cytosol] + Stearoyl-CoA (n-C18:0CoA) [cytosol]. Fatty-acid-CoA ligase (octadecanoate transport via vectoral Co-A coupling), encoded by WP_023152494.1 or WP_023152577.1.
- ATP [cytosol] + CoA [cytosol] + H+ [periplasm] + Octadecenoate (n-C18:1) [periplasm] => AMP [cytosol] + H+ [cytosol] + Octadecenoyl-CoA (n-C18:1CoA) [cytosol] + Diphosphate [cytosol]. Fatty-acid-CoA ligase (octadecenoate transport via vectoral Co-A coupling), encoded by WP_023152494.1 or WP_023152577.1.
- H2O + Octadecenoyl-CoA (n-C18:1CoA) => CoA + H+ + Octadecenoate (n-C18:1) in the cytosol. Fatty-acid-CoA thioesterase (octadecenoate), no gene assigned.
- ATP [cytosol] + CoA [cytosol] + H+ [periplasm] + Hexanoate (n-C6:0) [periplasm] => AMP [cytosol] + H+ [cytosol] + Hexanoyl-CoA (n-C6:0CoA) [cytosol] + Diphosphate [cytosol]. Fatty-acid-CoA ligase (hexanoate transport via vectoral Co-A coupling), encoded by WP_023152494.1 or WP_023152577.1.
- ATP [cytosol] + CoA [cytosol] + H+ [periplasm] + Octanoate (n-C8:0) [periplasm] => AMP [cytosol] + H+ [cytosol] + Octanoyl-CoA (n-C8:0CoA) [cytosol] + Diphosphate [cytosol]. Fatty-acid-CoA ligase (octanoate transport via vectoral Co-A coupling), encoded by WP_023152494.1 or WP_023152577.1.
- Acetyl-CoA + D-Glucosamine 1-phosphate => N-Acetyl-D-glucosamine 1-phosphate + CoA + H+ in the cytosol. Glucosamine-1-phosphate N-acetyltransferase (EC 2.3.1.157), encoded by WP_023152657.1.
- N-Acetyl-D-glucosamine 1-phosphate + H+ + UTP => Diphosphate + UDP-N-acetyl-D-glucosamine in the cytosol. UDP-N-acetylglucosamine diphosphorylase (EC 2.7.7.23), encoded by WP_023152657.1.
- Phosphoenolpyruvate + UDP-N-acetyl-D-glucosamine => Phosphate + UDP-N-acetyl-3-O-(1-carboxyvinyl)-D-glucosamine in the cytosol. UDP-N-acetylglucosamine 1-carboxyvinyltransferase (EC 2.5.1.7), encoded by WP_040467408.1.
- H+ + NADPH + UDP-N-acetyl-3-O-(1-carboxyvinyl)-D-glucosamine => NADP+ + UDP-N-acetylmuramate in the cytosol. UDP-N-acetylenolpyruvoylglucosamine reductase (EC 1.3.1.98), encoded by WP_023153597.1.
- L-Alanine + ATP + UDP-N-acetylmuramate => ADP + H+ + Phosphate + UDP-N-acetylmuramoyl-L-alanine in the cytosol. UDP-N-acetylmuramoyl-L-alanine synthetase (EC 6.3.2.8), encoded by WP_023152658.1.
- ATP + D-Glutamate + UDP-N-acetylmuramoyl-L-alanine => ADP + H+ + Phosphate + UDP-N-acetylmuramoyl-L-alanyl-D-glutamate in the cytosol. UDP-N-acetylmuramoyl-L-alanyl-D-glutamate synthetase (EC 6.3.2.9), encoded by WP_023152772.1.
- Meso-2,6-Diaminoheptanedioate + ATP + UDP-N-acetylmuramoyl-L-alanyl-D-glutamate => ADP + H+ + Phosphate + UDP-N-acetylmuramoyl-L-alanyl-D-gamma-glutamyl-meso-2,6-diaminopimelate in the cytosol. UDP-N-acetylmuramoyl-L-alanyl-D-glutamyl-meso-2,6-diaminopimelate synthetase (EC 6.3.2.13), encoded by WP_023152729.1.
- D-Fructose 6-phosphate + L-Glutamine => D-Glucosamine 6-phosphate + L-Glutamate in the cytosol. Glutamine-fructose-6-phosphate transaminase (EC 2.6.1.16), encoded by WP_023152881.1.
- D-Glucosamine 1-phosphate <=> D-Glucosamine 6-phosphate in the cytosol. Phosphoglucosamine mutase (EC 5.4.2.10), encoded by WP_023152880.1.
- D-Glutamate <=> L-Glutamate in the cytosol. Glutamate racemase (EC 5.1.1.3), encoded by WP_040467543.1.
- H2O + Two linked disacharide pentapeptide and tripeptide murein units (uncrosslinked, middle of chain) => D-Alanine + Two linked disacharide tetrapeptide and tripeptide murein units (uncrosslinked, middle of chain) in the extracellular space. Murein D,D-carboxypeptidase (murein5p3p) (periplasm) (EC 3.4.16.4), encoded by WP_023152592.1.
- 2 Undecaprenyl-diphospho-N-acetylmuramoyl-(N-acetylglucosamine)-L-ala-D-glu-meso-2,6-diaminopimeloyl-D-ala-D-ala => 2 H+ + Two linked disacharide pentapeptide murein units (uncrosslinked, middle of chain) + 2 Undecaprenyl diphosphate in the extracellular space. Murein polymerizing transglycosylase, encoded by WP_023152728.1.
- Two linked disacharide pentapeptide murein units (uncrosslinked, middle of chain) => D-Alanine + Two disacharide linked murein units, pentapeptide crosslinked tetrapeptide (A2pm->D-ala) (middle of chain) in the extracellular space. Murein crosslinking transpeptidase 1A:(A2pm->D-ala) (periplasm), encoded by WP_023152728.1 or WP_023153327.1.
- H2O + Two disacharide linked murein units, pentapeptide crosslinked tetrapeptide (A2pm->D-ala) (middle of chain) => D-Alanine + Two disacharide linked murein units, tetrapeptide corsslinked tetrapeptide (A2pm->D-ala) (middle of chain) in the extracellular space. Murein D,D-carboxypeptidase (murein5px4p) (periplasm) (EC 3.4.16.4), encoded by WP_023152592.1.
- Two linked disacharide pentapeptide murein units (uncrosslinked, middle of chain) => D-Alanyl-D-alanine + Two disacharide linked murein units, pentapeptide corsslinked tripeptide (A2pm->A2pm) (middle of chain) in the extracellular space. Murein crosslinking transpeptidase 1B:(A2pm->A2pm) (periplasm), encoded by WP_023152728.1.
- H2O + Two linked disacharide pentapeptide murein units (uncrosslinked, middle of chain) => D-Alanine + Two linked disacharide pentapeptide and tetrapeptide murein units (uncrosslinked, middle of chain) in the extracellular space. Murein D,D-carboxypeptidase (murein5p5p) (periplasm) (EC 3.4.16.4), encoded by WP_023152592.1.
- H2O + Two linked disacharide pentapeptide and tetrapeptide murein units (uncrosslinked, middle of chain) => D-Alanine + Two linked disacharide tetrapeptide murein units (uncrosslinked, middle of chain) in the extracellular space. Murein D,D-carboxypeptidase (murein5p4p) (periplasm) (EC 3.4.16.4), encoded by WP_023152592.1.
- Two linked disacharide pentapeptide murein units (uncrosslinked, middle of chain) + Undecaprenyl-diphospho-N-acetylmuramoyl-(N-acetylglucosamine)-L-ala-D-glu-meso-2,6-diaminopimeloyl-D-ala-D-ala => H+ + Three linked disacharide pentapeptide murein units (uncrosslinked, middle of chain) + Undecaprenyl diphosphate in the extracellular space. Murein polymerizing transglycosylase 2 (three linked units), encoded by WP_023152728.1.
- Three linked disacharide pentapeptide murein units (uncrosslinked, middle of chain) => 2 D-Alanine + Three disacharide linked murein units (pentapeptide crosslinked tetrapeptide (A2pm->D-ala) tetrapeptide corsslinked tetrapeptide (A2pm->D-ala)) (middle of chain) in the extracellular space. Murein crosslinking transpeptidase 1A:(A2pm->D-ala) (periplasm), encoded by WP_023152728.1 or WP_023153327.1.
- H2O + Three disacharide linked murein units (pentapeptide crosslinked tetrapeptide (A2pm->D-ala) tetrapeptide corsslinked tetrapeptide (A2pm->D-ala)) (middle of chain) => D-Alanine + Three disacharide linked murein units (tetrapeptide crosslinked tetrapeptide (A2pm->D-ala) & tetrapeptide corsslinked tetrapeptide (A2pm->D-ala)) (middle of chain) in the extracellular space. Murein D,D-carboxypeptidase (murein5px4px4p) (periplasm) (EC 3.4.16.4), encoded by WP_023152592.1.
- H2O + Undecaprenyl diphosphate => H+ + Phosphate + Undecaprenyl phosphate in the extracellular space. Undecaprenyl-diphosphatase (periplasm), encoded by WP_084525956.1.
- H2O + Undecaprenyl diphosphate => H+ + Phosphate + Undecaprenyl phosphate in the cytosol. Undecaprenyl-diphosphatase, encoded by WP_084525956.1.

Genes: WP_023153191.1, WP_023153189.1, WP_023153190.1, WP_023152212.1, WP_023152769.1, WP_023153187.1, WP_023152494.1, WP_023152577.1, WP_023152657.1, WP_023152881.1, WP_040467543.1, WP_023152728.1, WP_023153327.1, WP_023152592.1, WP_023152773.1, WP_023152880.1, WP_023152729.1, WP_040467408.1, WP_023152770.1, WP_023152772.1, WP_023152658.1, WP_023153597.1, WP_084525956.1, WP_023152774.1

Subsystem: Cell Envelope Biosynthesis